765963.4 (emmamglass/Bacterial_Pathogens_GENRE_Database): Riboflavin metabolism
Organism: Helicobacter pylori PeCan4
9 reactions and 6 genes.
The model file names no subsystems; reactions are grouped by the subsystem or pathway that their identifiers have in BiGG, VMH, KEGG or MetaCyc, so a group may be only a fragment of its pathway.
Gene identifiers with a prefix, such as hpc:HPPC_04045, appear to be sequence matches in KEGG and can belong to other species.

- 3 H2O + GTP => 2,5-Diamino-6-(5'-phosphoribosylamino)-4-pyrimidineone + PPi + Formate + 3 H+ in the cytosol. GTP 7,8-8,9-dihydrolase (diphosphate-forming) (EC 3.5.4.25), encoded by hpc:HPPC_04045 or hps:HPSH_02795.
- H2O + H+ + 2,5-Diamino-6-(5'-phosphoribosylamino)-4-pyrimidineone => 5-Amino-6--5-phosphoribosylaminouracil + NH3 in the cytosol. 2,5-Diamino-6-hydroxy-4-(5-phosphoribosylamino)-pyrimidine 2-aminohydrolase (EC 3.5.4.26), encoded by hpc:HPPC_07385.
- 5-Amino-6--5-phosphoribitylaminouracil + NADP <=> NADPH + H+ + 5-Amino-6--5-phosphoribosylaminouracil in the cytosol. 5-Amino-6-(5-Phosphoribitylamino)Uracil:Nadp+ 1'-Oxidoreductase (EC 1.1.1.193), encoded by hpc:HPPC_07385.
- D-Ribulose5-phosphate => Formate + H+ + 3-4-dihydroxy-2-butanone4-phosphate in the cytosol. 3,4-Dihydroxy-2-butanone 4-phosphate synthase (EC 4.1.99.12), encoded by hps:HPSH_02795.
- 3-4-dihydroxy-2-butanone4-phosphate + 4--1-D-Ribitylamino-5-aminouracil => 2 H2O + Phosphate + H+ + 6-7-Dimethyl-8--1-D-ribityllumazine in the cytosol. 5-amino-6-(D-ribitylamino)uracil butanedionetransferase (EC 2.5.1.78), encoded by hpc:HPPC_00010.
- 2 6-7-Dimethyl-8--1-D-ribityllumazine + H+ => 4--1-D-Ribitylamino-5-aminouracil + Riboflavin in the cytosol. 6,7-Dimethyl-8-(1-D-ribityl)lumazine:6,7-dimethyl-8-(1-D-ribityl) (EC 2.5.1.9), encoded by hpc:HPPC_08040.
- ATP + Riboflavin <=> ADP + FMN in the cytosol. ATP:riboflavin 5'-phosphotransferase (EC 2.7.1.26), encoded by hpc:HPPC_01825.
- ATP + FMN => PPi + FAD in the cytosol. ATP:FMN adenylyltransferase (EC 2.7.7.2), encoded by hpc:HPPC_01825.
- H2O + 5-Amino-6--5-phosphoribitylaminouracil => Phosphate + 4--1-D-Ribitylamino-5-aminouracil in the cytosol. pyrimidine phosphatase (EC 3.1.3.-, 3.1.3.104), no gene assigned.